One subsystem of Hyphomicrobium-nitrativorans (paromita98/RECONSTRUCTION-OF-GENOME-SCALE-METABOLIC-MODEL), a genome-scale metabolic model of Hyphomicrobium nitrativorans: 3 reactions and 3 genes.

- H+ + NADH + Maleylacetate → NAD + 3-Oxoadipate in the cytosol. 3-oxoadipate:NAD+ oxidoreductase (EC 1.3.1.32), encoded by NC_022997_1_1481145_1479736 or NC_022997_1_2173845_2172439 or NC_022997_1_2652127_2653641.
- H+ + NADPH + Maleylacetate → NADP + 3-Oxoadipate in the cytosol. 3-oxoadipate:NADP+ oxidoreductase (EC 1.3.1.32), encoded by NC_022997_1_1481145_1479736 or NC_022997_1_2173845_2172439 or NC_022997_1_2652127_2653641.
- H+ + NADH + 5-Methylmaleylacetate → NAD + 2-Methyl-3-oxoadipate in the cytosol. maleylacetate reductase (EC 1.3.1.32), encoded by NC_022997_1_1481145_1479736 or NC_022997_1_2173845_2172439 or NC_022997_1_2652127_2653641.

Genes: NC_022997_1_1481145_1479736, NC_022997_1_2173845_2172439, NC_022997_1_2652127_2653641

Subsystem: 4-chlorocatechol degradation